# Pyrimidine metabolism - Bifidobacterium animalis subsp. lactis Bi-07
KEGG pathway bls00240
Organism: Bifidobacterium animalis subsp. lactis Bi-07 (Prokaryotes > Bacteria > Actinomycetota > Bifidobacterium)
Projected from a reference pathway through KEGG orthologs, so not all of it need apply to this organism.
Class: Metabolism > Nucleotide metabolism

De novo pyrimidine biosynthesis, glutamine (+ PRPP) => UMP (module M00051, complete in this genome):
1) L-Glutamine => Carbamoyl phosphate. 2 ATP + L-Glutamine + HCO3- + H2O <=> 2 ADP + Orthophosphate + L-Glutamate + Carbamoyl phosphate (R00575, EC 6.3.5.5). Catalysed by carbamoyl-phosphate synthase large subunit: W91_0651; carbamoyl-phosphate synthase small subunit: W91_0650.
2) Carbamoyl phosphate => N-Carbamoyl-L-aspartate. Carbamoyl phosphate + L-Aspartate <=> Orthophosphate + N-Carbamoyl-L-aspartate (R01397, EC 2.1.3.2). Catalysed by aspartate carbamoyltransferase catalytic subunit: W91_0903; aspartate carbamoyltransferase regulatory subunit: W91_0902.
3) N-Carbamoyl-L-aspartate <=> (S)-Dihydroorotate. (S)-Dihydroorotate + H2O <=> N-Carbamoyl-L-aspartate (R01993, EC 3.5.2.3). Catalysed by dihydroorotase: W91_0901.
4) (S)-Dihydroorotate <=> Orotate. (S)-Dihydroorotate + Quinone <=> Orotate + Hydroquinone (R01868, EC 1.3.5.2). Catalysed by dihydroorotate dehydrogenase: W91_1392. Alternatively: (S)-Dihydroorotate + NAD+ <=> Orotate + H+ + NADH (R01869, EC 1.3.1.14). Catalysed by dihydroorotate dehydrogenase electron transfer subunit: W91_0899; dihydroorotate dehydrogenase (NAD+) catalytic subunit: W91_0898.
5) Orotate + 5-Phospho-alpha-D-ribose 1-diphosphate <=> Orotidine 5'-phosphate. Orotidine 5'-phosphate + Diphosphate <=> Orotate + 5-Phospho-alpha-D-ribose 1-diphosphate (R01870, EC 2.4.2.10). Catalysed by orotate phosphoribosyltransferase: W91_0897, W91_1505.
6) Orotidine 5'-phosphate => UMP. Orotidine 5'-phosphate <=> UMP + CO2 (R00965, EC 4.1.1.23). Catalysed by orotidine-5'-phosphate decarboxylase: W91_0652, W91_0900.

Pyrimidine deoxyribonucleotide biosynthesis, UDP => dTTP (module M00938, partly present):
1) UDP => dUDP. dUDP + Thioredoxin disulfide + H2O <=> Thioredoxin + UDP (R02018, EC 1.17.4.1). Catalysed by ribonucleoside-diphosphate reductase alpha chain: W91_0339; ribonucleoside-diphosphate reductase beta chain: W91_0338.
2) dUDP <=> dUTP. Reaction R02331. No gene is listed for this step.
3) dUTP => dUMP. dUTP + H2O <=> dUMP + Diphosphate (R02100, EC 3.6.1.23). Catalysed by dUTP diphosphatase: W91_1118.
4) dUMP => dTMP. dUMP + 5,10-Methylenetetrahydrofolate <=> Dihydrofolate + dTMP (R02101, EC 2.1.1.45). Catalysed by thymidylate synthase: W91_0474.
5) dTMP => dTDP. ATP + dTMP <=> ADP + dTDP (R02094, EC 2.7.4.9). Catalysed by dTMP kinase: W91_0226.
6) dTDP <=> dTTP. Reaction R02093. No gene is listed for this step.

Pyrimidine ribonucleotide biosynthesis, UMP => UDP/UTP,CDP/CTP (module M00052, partly present):
1) UMP <=> UDP. ATP + UMP <=> ADP + UDP (R00158, EC 2.7.4.22). Catalysed by uridylate kinase: W91_0799.
2) UDP <=> UTP. Reaction R00156. No gene is listed for this step.
3) UTP => CTP. ATP + UTP + Ammonia <=> ADP + Orthophosphate + CTP (R00571, EC 6.3.4.2). Catalysed by CTP synthase: W91_0944. Alternatively: ATP + UTP + L-Glutamine + H2O <=> ADP + Orthophosphate + CTP + L-Glutamate (R00573, EC 6.3.4.2). Catalysed by CTP synthase: W91_0944.
4) CTP <=> CDP. Reaction R00570. No gene is listed for this step.

Further reactions:
- Uracil => UMP. UMP + Diphosphate <=> Uracil + 5-Phospho-alpha-D-ribose 1-diphosphate (R00966, EC 2.4.2.9). Catalysed by uracil phosphoribosyltransferase: W91_0200.
- UMP => Uridine. UMP + H2O <=> Uridine + Orthophosphate (R00963, EC 3.1.3.5). Catalysed by 5'-nucleotidase: W91_0483.
- Uridine => Uracil. Uridine + H2O <=> Uracil + D-Ribose (R01080, EC 3.2.2.3). Catalysed by inosine/uridine nucleosidase: W91_1471.
- dUMP => dUDP. ATP + dUMP <=> ADP + dUDP (R02098, EC 2.7.4.9). Catalysed by dTMP kinase: W91_0226.
- dUMP => Deoxyuridine. dUMP + H2O <=> Deoxyuridine + Orthophosphate (R02102, EC 3.1.3.5). Catalysed by 5'-nucleotidase: W91_0483.
- dTMP => Thymidine. dTMP + H2O <=> Thymidine + Orthophosphate (R01569, EC 3.1.3.5). Catalysed by 5'-nucleotidase: W91_0483.
- dTTP => dTMP. dTTP + H2O <=> dTMP + Diphosphate (R11323, EC 3.6.1.-). Catalysed by nucleoside triphosphate pyrophosphatase: maf (W91_1440).
- UTP => UMP. UTP + H2O <=> UMP + Diphosphate (R00662, EC 3.6.1.-). Catalysed by nucleoside triphosphate pyrophosphatase: maf.
- UTP => dUTP. UTP + Formate <=> dUTP + CO2 + H2O (R11635, EC 1.1.98.6). Catalysed by ribonucleoside-triphosphate reductase (formate): W91_1352.
- CTP => CMP. CTP + H2O <=> CMP + Diphosphate (R00515, EC 3.6.1.-). Catalysed by nucleoside triphosphate pyrophosphatase: maf.
- CMP => Cytidine. CMP + H2O <=> Cytidine + Orthophosphate (R00511, EC 3.1.3.5). Catalysed by 5'-nucleotidase: W91_0483.
- CDP => dCDP. dCDP + Thioredoxin disulfide + H2O <=> Thioredoxin + CDP (R02024, EC 1.17.4.1). Catalysed by ribonucleoside-diphosphate reductase alpha chain: W91_0339; ribonucleoside-diphosphate reductase beta chain: W91_0338.
- dCMP => Deoxycytidine. dCMP + H2O <=> Deoxycytidine + Orthophosphate (R01664, EC 3.1.3.5). Catalysed by 5'-nucleotidase: W91_0483.
- dCTP => dUTP. dCTP + H2O <=> dUTP + Ammonia (R02325, EC 3.5.4.13). Catalysed by dCTP deaminase: W91_1635.
- CTP => dCTP. CTP + Formate <=> dCTP + CO2 + H2O (R11636, EC 1.1.98.6). Catalysed by ribonucleoside-triphosphate reductase (formate): W91_1352.

Modules complete in this genome:
- De novo pyrimidine biosynthesis, glutamine (+ PRPP) => UMP (M00051)
